Reactions with no subsystem in Lactobacillus helveticus (part 2 of 2)
Subsystem of Lactobacillus helveticus strain Lh 12 (Tjmoutinho/Lactobacillus), a genome-scale metabolic model of Lactobacillus helveticus. It holds 271 reactions and 196 genes.

140. 12-methyl-3-oxo-tetra-decanoyl-ACP:NADP+ oxidoreductase (rxn05376_c), EC 1.1.1.0
   NADPH + H+ + 12-methyl-3-oxo-tetra-decanoyl-ACP -> NADP + 12-methyl-3-hydroxy-tetra-decanoyl-ACP  (cytosol)

141. 12-methyl-3-hydroxy-tetra-decanoyl-ACP hydro-lyase (rxn05377_c), EC 4.2.1.0
   12-methyl-3-hydroxy-tetra-decanoyl-ACP -> H2O + 12-methyl-trans-tetra-dec-2-enoyl-ACP  (cytosol)

142. 12-methyl-trans-tetra-dec-2-enoyl-ACP:NAD+ oxidoreductase (A-specific) (rxn05437_c), EC 1.3.1.0
   NADH + H+ + 12-methyl-trans-tetra-dec-2-enoyl-ACP -> NAD + 12-methyl-tetra-decanoyl-ACP  (cytosol)
   Genes: 1587__SBML_DOT!SBML_DOT__peg_._517

143. 12-methyl-tetra-decanoyl-ACP:malonyl-[acyl-carrier-protein] C-acyltransferase (decarboxylating) (rxn05379_c), EC 2.3.1.0
   Malonyl-acyl-carrierprotein- + 12-methyl-tetra-decanoyl-ACP -> CO2 + ACP + 14-methyl-3-oxo-hexa-decanoyl-ACP  (cytosol)
   Genes: 1587__SBML_DOT!SBML_DOT__peg_._523 and 1587__SBML_DOT!SBML_DOT__peg_._527

144. 14-methyl-3-oxo-hexa-decanoyl-ACP:NADP+ oxidoreductase (rxn05380_c), EC 1.1.1.0
   NADPH + H+ + 14-methyl-3-oxo-hexa-decanoyl-ACP -> NADP + 14-methyl-3-hydroxy-hexa-decanoyl-ACP  (cytosol)

145. 14-methyl-3-hydroxy-hexa-decanoyl-ACP hydro-lyase (rxn05381_c), EC 4.2.1.0
   14-methyl-3-hydroxy-hexa-decanoyl-ACP -> H2O + 14-methyl-trans-hexa-dec-2-enoyl-ACP  (cytosol)

146. 14-methyl-trans-hexa-dec-2-enoyl-ACP:NAD+ oxidoreductase (A-specific) (rxn05438_c), EC 1.3.1.0
   NADH + H+ + 14-methyl-trans-hexa-dec-2-enoyl-ACP -> NAD + 14-methyl-hexa-decanoyl-ACP  (cytosol)
   Genes: 1587__SBML_DOT!SBML_DOT__peg_._517

147. DNA replication (rxn13783_c)
   -> DNA replication  (cytosol)
   Genes: (1587__SBML_DOT!SBML_DOT__peg_._1188 or 1587__SBML_DOT!SBML_DOT__peg_._1861) and 1587__SBML_DOT!SBML_DOT__peg_._1163 and 1587__SBML_DOT!SBML_DOT__peg_._1174 and 1587__SBML_DOT!SBML_DOT__peg_._1181 and 1587__SBML_DOT!SBML_DOT__peg_._1182 and 1587__SBML_DOT!SBML_DOT__peg_._143 and 1587__SBML_DOT!SBML_DOT__peg_._1726 and 1587__SBML_DOT!SBML_DOT__peg_._1727 and 1587__SBML_DOT!SBML_DOT__peg_._1896 and 1587__SBML_DOT!SBML_DOT__peg_._1898 and 1587__SBML_DOT!SBML_DOT__peg_._1899 and 1587__SBML_DOT!SBML_DOT__peg_._1902 and 1587__SBML_DOT!SBML_DOT__peg_._1903 and 1587__SBML_DOT!SBML_DOT__peg_._2280 and 1587__SBML_DOT!SBML_DOT__peg_._2302 and 1587__SBML_DOT!SBML_DOT__peg_._2471 and 1587__SBML_DOT!SBML_DOT__peg_._27 and 1587__SBML_DOT!SBML_DOT__peg_._33 and 1587__SBML_DOT!SBML_DOT__peg_._351

148. ATP:D-ribose-5-phosphate 1-phosphotransferase (rxn00771_c), EC 2.7.1.18
   ATP + H+ + ribose-5-phosphate <-> ADP + Ribose 1,5-bisphosphate  (cytosol)
   Genes: 1587__SBML_DOT!SBML_DOT__peg_._1571

149. isohexadecanoyl-phosphatidate cytidylyltransferase (rxn10225_c), EC 2.7.7.41
   CTP + 1,2-diisohexadecanoyl-sn-glycerol 3-phosphate <-> PPi + H+ + CDP-1,2-diisohexadecanoylglycerol  (cytosol)
   Genes: 1587__SBML_DOT!SBML_DOT__peg_._1048

150. rxn03463 (rxn03463_c), EC 2.4.99.8
   CMP-N-acetylneuraminate + GT1a <-> CMP + H+ + GQ1  (cytosol)
   Genes: 1587__SBML_DOT!SBML_DOT__peg_._2309

151. Acylneuraminyl hydrolase (rxn03465_c), EC 3.2.1.18
   Neu5Ac + GT1b <-> H2O + GQ1  (cytosol)
   Genes: 1587__SBML_DOT!SBML_DOT__peg_._1712

152. Lactose galactohydrolase (rxn00816_c), EC 3.2.1.108, 3.2.1.23
   H2O + LACT <-> D-Glucose + Galactose  (cytosol)
   Genes: 1587__SBML_DOT!SBML_DOT__peg_._1961 or 1587__SBML_DOT!SBML_DOT__peg_._1954 or 1587__SBML_DOT!SBML_DOT__peg_._1962 or 1587__SBML_DOT!SBML_DOT__peg_._1954

153. D-glucose aldose-ketose-isomerase (rxn00223_c), EC 5.3.1.5
   D-Glucose <-> D-Fructose  (cytosol)
   Genes: 1587__SBML_DOT!SBML_DOT__peg_._2578

154. beta-glucosidase (methyl-alpha-D-glucoside) (rxn09978_c), EC 3.2.1.21
   H2O + alpha-Methyl-D-glucoside <-> D-Glucose + Methanol  (cytosol)
   Genes: 1587__SBML_DOT!SBML_DOT__peg_._1712

155. beta-glucosidase (rxn09979_c), EC 3.2.1.21
   H2O + beta-Methylglucoside <-> D-Glucose + Methanol  (cytosol)
   Genes: 1587__SBML_DOT!SBML_DOT__peg_._1712

156. Gal-beta1->3GalNAc-beta1->4Gal-beta1->4Glc-beta1->1'Cer galactohydrolase (rxn03462_c), EC 3.2.1.23
   H2O + GA1 <-> Galactose + GA2  (cytosol)
   Genes: 1587__SBML_DOT!SBML_DOT__peg_._1954

157. rxn06752 (rxn06752_c), EC 3.2.1.18
   H2O + GM2 <-> Neu5Ac + GA2  (cytosol)
   Genes: 1587__SBML_DOT!SBML_DOT__peg_._1712

158. rxn06394 (rxn06394_c), EC 3.2.1.18
   Neu5Ac + LacCer <-> H2O + GM3  (cytosol)
   Genes: 1587__SBML_DOT!SBML_DOT__peg_._1712

159. rxn03467 (rxn03467_c), EC 3.2.1.18
   H2O + GT1b <-> Neu5Ac + GD1b  (cytosol)
   Genes: 1587__SBML_DOT!SBML_DOT__peg_._1712

160. rxn06760 (rxn06760_c), EC 3.2.1.18
   Neu5Ac + GM1 <-> H2O + GD1a  (cytosol)
   Genes: 1587__SBML_DOT!SBML_DOT__peg_._1712

161. rxn03185 (rxn03185_c), EC 2.4.99.8
   CMP-N-acetylneuraminate + GD1a <-> CMP + H+ + GT1b  (cytosol)
   Genes: 1587__SBML_DOT!SBML_DOT__peg_._2309

162. rxn06759 (rxn06759_c), EC 2.4.99.8
   CMP-N-acetylneuraminate + GM1 <-> CMP + H+ + GD1b  (cytosol)
   Genes: 1587__SBML_DOT!SBML_DOT__peg_._2309

163. ATP:nucleoside-phosphate phosphotransferase (rxn05814_c), EC 2.7.4.4
   ATP + Nucleoside phosphate <-> ADP + NDP  (cytosol)
   Genes: 1587__SBML_DOT!SBML_DOT__peg_._2304

164. L-Serine hydro-lyase (adding homocysteine) (rxn00953_c), EC 4.2.1.22
   L-Serine + Homocysteine <-> H2O + Cystathionine  (cytosol)
   Genes: 1587__SBML_DOT!SBML_DOT__peg_._475 or 1587__SBML_DOT!SBML_DOT__peg_._475

165. CDP-diacylglycerol synthetase (n-C14:1) (rxn08308_c), EC 2.7.7.41
   CTP + 1,2-ditetradec-7-enoyl-sn-glycerol 3-phosphate <-> PPi + H+ + CDP-1,2-ditetradec-7-enoylglycerol  (cytosol)
   Genes: 1587__SBML_DOT!SBML_DOT__peg_._1048

166. O3-acetyl-L-serine:thiosulfate 2-amino-2-carboxyethyltransferase (reducing, L-cysteine-forming) (rxn05733_c), EC 2.5.1.47, 2.5.1.49
   H2S2O3 + O-Acetyl-L-serine + trdrd -> Acetate + H+ + Sulfite + L-Cysteine + trdox  (cytosol)
   Genes: 1587__SBML_DOT!SBML_DOT__peg_._799

167. citrate oxaloacetate-lyase (forming acetate from the pro-S carboxymethyl group of citrate) (rxn00265_c), EC 4.1.3.6
   Citrate <-> Acetate + Oxaloacetate  (cytosol)
   Genes: 1587__SBML_DOT!SBML_DOT__peg_._1452 or 1587__SBML_DOT!SBML_DOT__peg_._1451 or 1587__SBML_DOT!SBML_DOT__peg_._1453

168. rxn02687 (rxn02687_c), EC 1.1.1.379, 1.2.1.-
   NAD + (R)-Mandelate <-> NADH + H+ + Benzoylformate  (cytosol)
   Genes: 1587__SBML_DOT!SBML_DOT__peg_._1122 or 1587__SBML_DOT!SBML_DOT__peg_._1123

169. 2-Aryl-2-methylmalonate carboxy-lyase (rxn03509_c), EC 4.1.1.76
   H+ + 2-Aryl-2-methylmalonate <-> CO2 + 2-Arylpropionate  (cytosol)
   Genes: 1587__SBML_DOT!SBML_DOT__peg_._1825 or 1587__SBML_DOT!SBML_DOT__peg_._1826 or 1587__SBML_DOT!SBML_DOT__peg_._1827

170. ATP:sedoheptulose 1-phosphotransferase (rxn02703_c), EC 2.7.1.3
   ATP + Volemulose <-> ADP + Sedoheptulose 1-phosphate  (cytosol)
   Genes: 1587__SBML_DOT!SBML_DOT__peg_._327

171. reduced-riboflavin:NAD+ oxidoreductase (rxn08521_c), EC 1.5.1.30, 1.5.1.41
   NADH + 2 H+ + Riboflavin <-> NAD + Reduced riboflavin  (cytosol)
   Genes: 1587__SBML_DOT!SBML_DOT__peg_._1013

172. NAD kinase (dTTP) (rxn10060_c), EC 2.7.1.23
   NAD + TTP <-> NADP + H+ + dTDP  (cytosol)
   Genes: 1587__SBML_DOT!SBML_DOT__peg_._416

173. methionyl aminopeptidase (rxn12638_c)
   H2O + gly-pro-L -> Glycine + L-Proline  (cytosol)
   Genes: 1587__SBML_DOT!SBML_DOT__peg_._207 or 1587__SBML_DOT!SBML_DOT__peg_._931

174. isotetradecanoyl-phosphatidate cytidylyltransferase (rxn10222_c), EC 2.7.7.41
   CTP + 1,2-diisotetradecanoyl-sn-glycerol 3-phosphate <-> PPi + H+ + CDP-1,2-diisotetradecanoylglycerol  (cytosol)
   Genes: 1587__SBML_DOT!SBML_DOT__peg_._1048

175. lactate oxidation (rxn08792_c), EC 1.1.2.3
   L-Lactate + Ubiquinone-8 -> Pyruvate + Ubiquinol-8  (cytosol)
   Genes: 1587__SBML_DOT!SBML_DOT__peg_._1005 or 1587__SBML_DOT!SBML_DOT__peg_._2369 or 1587__SBML_DOT!SBML_DOT__peg_._723

176. Biuret amidohydrolase (rxn03848_c), EC 3.5.1.84
   H2O + H+ + Biuret <-> CO2 + NH3 + Urea  (cytosol)
   Genes: 1587__SBML_DOT!SBML_DOT__peg_._1818 or 1587__SBML_DOT!SBML_DOT__peg_._2462

177. 14-methyl-trans-pentadec-2-enoyl-ACP:NAD+ oxidoreductase (A-specific) (rxn05450_c), EC 1.3.1.0
   NADH + H+ + 14-methyl-trans-pentadec-2-enoyl-ACP -> NAD + 14-methyl-pentadecanoyl-ACP  (cytosol)
   Genes: 1587__SBML_DOT!SBML_DOT__peg_._517

178. Undecaprenyl-diphospho-N-acetylmuramoyl-(N-acetylglucosamine)- (rxn03406_c), EC 6.3.1.2
   ATP + NH3 + Undecaprenyl-diphospho-N-acetylmuramoyl-(N-acetylglucosamine)-L-alanyl-D-glutamyl-L-lysyl-D-alanyl-D-alanine -> ADP + Phosphate + H+ + Undecaprenyl-diphospho-N-acetylmuramoyl-(N-acetylglucosamine)-L-alanyl-D-glutaminyl-L-lysyl-D-alanyl-D-alanine  (cytosol)
   Genes: 1587__SBML_DOT!SBML_DOT__peg_._1627

179. 10-methyl-trans-undec-2-enoyl-ACP:NAD+ oxidoreductase (A-specific) (rxn05448_c), EC 1.3.1.0
   NADH + H+ + 10-methyl-trans-undec-2-enoyl-ACP -> NAD + 10-methyl-undecanoyl-ACP  (cytosol)
   Genes: 1587__SBML_DOT!SBML_DOT__peg_._517

180. 10-methyl-undecanoyl-ACP:malonyl-[acyl-carrier-protein] C-acyltransferase (decarboxylating) (rxn05425_c), EC 2.3.1.0
   Malonyl-acyl-carrierprotein- + 10-methyl-undecanoyl-ACP -> CO2 + ACP + 12-methyl-3-oxo-tridecanoyl-ACP  (cytosol)
   Genes: 1587__SBML_DOT!SBML_DOT__peg_._523 and 1587__SBML_DOT!SBML_DOT__peg_._527

181. 6-methyl-trans-hept-2-enoyl-ACP:NAD+ oxidoreductase (A-specific) (rxn05446_c), EC 1.3.1.0
   NADH + H+ + 6-methyl-trans-hept-2-enoyl-ACP -> NAD + 6-methyl-heptanoyl-ACP  (cytosol)
   Genes: 1587__SBML_DOT!SBML_DOT__peg_._517

182. 6-methyl-heptanoyl-ACP:malonyl-[acyl-carrier-protein] C-acyltransferase (decarboxylating) (rxn05417_c), EC 2.3.1.0
   Malonyl-acyl-carrierprotein- + 6-methyl-heptanoyl-ACP -> CO2 + ACP + 8-methyl-3-oxo-nonanoyl-ACP  (cytosol)
   Genes: 1587__SBML_DOT!SBML_DOT__peg_._523 and 1587__SBML_DOT!SBML_DOT__peg_._527

183. guanylate kinase (GMP:dATP) (rxn09562_c)
   H+ + dATP + GMP <-> GDP + dADP  (cytosol)
   Genes: 1587__SBML_DOT!SBML_DOT__peg_._2304

184. rxn03282 (rxn03282_c), EC 1.1.1.1
   NAD + 5beta-Cholestane-3alpha,7alpha,26-triol <-> NADH + H+ + 3alpha,7alpha-Dihydroxy-5beta-cholestan-26-al  (cytosol)
   Genes: 1587__SBML_DOT!SBML_DOT__peg_._880

185. RNA transcription (rxn13784_c)
   -> RNA transcription  (cytosol)
   Genes: 1587__SBML_DOT!SBML_DOT__peg_._1053 and 1587__SBML_DOT!SBML_DOT__peg_._1082 and 1587__SBML_DOT!SBML_DOT__peg_._1083 and 1587__SBML_DOT!SBML_DOT__peg_._1281 and 1587__SBML_DOT!SBML_DOT__peg_._1905 and 1587__SBML_DOT!SBML_DOT__peg_._2150 and 1587__SBML_DOT!SBML_DOT__peg_._2281 and 1587__SBML_DOT!SBML_DOT__peg_._708 and 1587__SBML_DOT!SBML_DOT__peg_._709

186. CDP-diacylglycerol synthetase (n-C12:0) (rxn08306_c), EC 2.7.7.41
   CTP + 1,2-didodecanoyl-sn-glycerol 3-phosphate <-> PPi + H+ + CDP-1,2-didodecanoylglycerol  (cytosol)
   Genes: 1587__SBML_DOT!SBML_DOT__peg_._1048

187. aminopeptidase (rxn12643_c), EC 3.4.13.18
   H2O + Ala-Leu -> L-Alanine + L-Leucine  (cytosol)
   Genes: 1587__SBML_DOT!SBML_DOT__peg_._207 or 1587__SBML_DOT!SBML_DOT__peg_._931

188. isotetradecanoyl-lipoteichoic acid synthesis (n=24), linked, unsubstituted (rxn10294_c), EC 2.7.8.12
   24 CDPglycerol + Diglucosyl-1,2 diisotetradecanoylglycerol <-> 24 CMP + 24 H+ + Isotetradecanoyllipoteichoic acid (n=24), linked, unsubstituted  (cytosol)
   Genes: 1587__SBML_DOT!SBML_DOT__peg_._138

189. isotetradecanoyl-lipoteichoic acid synthesis (n=24), unlinked, D-alanine substituted (rxn10321_c)
   24 ATP + 24 D-Alanine + Isotetradecanoyllipoteichoic acid (n=24), linked, unsubstituted -> 24 PPi + 24 AMP + 48 H+ + Isotetradecanoyllipoteichoic acid (n=24), linked, D-alanine substituted  (cytosol)
   Genes: 1587__SBML_DOT!SBML_DOT__peg_._1517

190. isotetradecanoyl-lipoteichoic acid synthesis (n=24), linked, glucose substituted (rxn10303_c), EC 2.4.1.52
   24 UDP-glucose + Isotetradecanoyllipoteichoic acid (n=24), linked, unsubstituted <-> 24 UDP + Isotetradecanoyllipoteichoic acid (n=24), linked, glucose substituted  (cytosol)
   Genes: 1587__SBML_DOT!SBML_DOT__peg_._173

191. Secondary_alcohol:NAD+ oxidoreductase (rxn05872_c), EC 1.1.1.1
   NAD + Secondary alcohol <-> NADH + H+ + Ketone  (cytosol)
   Genes: 1587__SBML_DOT!SBML_DOT__peg_._880

192. Protein biosynthesis (rxn13782_c)
   -> Protein biosynthesis  (cytosol)
   Genes: (1587__SBML_DOT!SBML_DOT__peg_._1294 or 1587__SBML_DOT!SBML_DOT__peg_._8) and 1587__SBML_DOT!SBML_DOT__peg_._10 and 1587__SBML_DOT!SBML_DOT__peg_._1043 and 1587__SBML_DOT!SBML_DOT__peg_._1191 and 1587__SBML_DOT!SBML_DOT__peg_._1274 and 1587__SBML_DOT!SBML_DOT__peg_._1275 and 1587__SBML_DOT!SBML_DOT__peg_._1280 and 1587__SBML_DOT!SBML_DOT__peg_._1282 and 1587__SBML_DOT!SBML_DOT__peg_._1283 and 1587__SBML_DOT!SBML_DOT__peg_._1284 and 1587__SBML_DOT!SBML_DOT__peg_._1288 and 1587__SBML_DOT!SBML_DOT__peg_._1289 and 1587__SBML_DOT!SBML_DOT__peg_._1290 and 1587__SBML_DOT!SBML_DOT__peg_._1291 and 1587__SBML_DOT!SBML_DOT__peg_._1292 and 1587__SBML_DOT!SBML_DOT__peg_._1293 and 1587__SBML_DOT!SBML_DOT__peg_._1295 and 1587__SBML_DOT!SBML_DOT__peg_._1296 and 1587__SBML_DOT!SBML_DOT__peg_._1297 and 1587__SBML_DOT!SBML_DOT__peg_._1298 and 1587__SBML_DOT!SBML_DOT__peg_._1299 and 1587__SBML_DOT!SBML_DOT__peg_._1300 and 1587__SBML_DOT!SBML_DOT__peg_._1301 and 1587__SBML_DOT!SBML_DOT__peg_._1302 and 1587__SBML_DOT!SBML_DOT__peg_._1303 and 1587__SBML_DOT!SBML_DOT__peg_._1304 and 1587__SBML_DOT!SBML_DOT__peg_._1305 and 1587__SBML_DOT!SBML_DOT__peg_._1306 and 1587__SBML_DOT!SBML_DOT__peg_._1307 and 1587__SBML_DOT!SBML_DOT__peg_._1308 and 1587__SBML_DOT!SBML_DOT__peg_._1310 and 1587__SBML_DOT!SBML_DOT__peg_._1311 and 1587__SBML_DOT!SBML_DOT__peg_._1331 and 1587__SBML_DOT!SBML_DOT__peg_._146 and 1587__SBML_DOT!SBML_DOT__peg_._147 and 1587__SBML_DOT!SBML_DOT__peg_._148 and 1587__SBML_DOT!SBML_DOT__peg_._1549 and 1587__SBML_DOT!SBML_DOT__peg_._1579 and 1587__SBML_DOT!SBML_DOT__peg_._1580 and 1587__SBML_DOT!SBML_DOT__peg_._1592 and 1587__SBML_DOT!SBML_DOT__peg_._1599 and 1587__SBML_DOT!SBML_DOT__peg_._1647 and 1587__SBML_DOT!SBML_DOT__peg_._1880 and 1587__SBML_DOT!SBML_DOT__peg_._1895 and 1587__SBML_DOT!SBML_DOT__peg_._1897 and 1587__SBML_DOT!SBML_DOT__peg_._1904 and 1587__SBML_DOT!SBML_DOT__peg_._2141 and 1587__SBML_DOT!SBML_DOT__peg_._2147 and 1587__SBML_DOT!SBML_DOT__peg_._2148 and 1587__SBML_DOT!SBML_DOT__peg_._22 and 1587__SBML_DOT!SBML_DOT__peg_._2269 and 1587__SBML_DOT!SBML_DOT__peg_._2272 and 1587__SBML_DOT!SBML_DOT__peg_._2293 and 1587__SBML_DOT!SBML_DOT__peg_._2301 and 1587__SBML_DOT!SBML_DOT__peg_._2340 and 1587__SBML_DOT!SBML_DOT__peg_._2350 and 1587__SBML_DOT!SBML_DOT__peg_._2351 and 1587__SBML_DOT!SBML_DOT__peg_._2366 and 1587__SBML_DOT!SBML_DOT__peg_._2367 and 1587__SBML_DOT!SBML_DOT__peg_._2447 and 1587__SBML_DOT!SBML_DOT__peg_._2472 and 1587__SBML_DOT!SBML_DOT__peg_._2473 and 1587__SBML_DOT!SBML_DOT__peg_._2509 and 1587__SBML_DOT!SBML_DOT__peg_._2510 and 1587__SBML_DOT!SBML_DOT__peg_._352 and 1587__SBML_DOT!SBML_DOT__peg_._564 and 1587__SBML_DOT!SBML_DOT__peg_._580 and 1587__SBML_DOT!SBML_DOT__peg_._584 and 1587__SBML_DOT!SBML_DOT__peg_._713 and 1587__SBML_DOT!SBML_DOT__peg_._717 and 1587__SBML_DOT!SBML_DOT__peg_._730 and 1587__SBML_DOT!SBML_DOT__peg_._929 and 1587__SBML_DOT!SBML_DOT__peg_._930 and 1587__SBML_DOT!SBML_DOT__peg_._966 and 1587__SBML_DOT!SBML_DOT__peg_._984

193. CDP-diacylglycerol synthetase (n-C16:1) (rxn08310_c), EC 2.7.7.41
   CTP + 1,2-dihexadec-9-enoyl-sn-glycerol 3-phosphate <-> PPi + H+ + CDP-1,2-dihexadec-9-enoylglycerol  (cytosol)
   Genes: 1587__SBML_DOT!SBML_DOT__peg_._1048

194. anteisopentadecanoyl-phosphatidate cytidylyltransferase (rxn10224_c), EC 2.7.7.41
   CTP + 1,2-dianteisopentadecanoyl-sn-glycerol 3-phosphate <-> PPi + H+ + CDP-1,2-dianteisopentadecanoylglycerol  (cytosol)
   Genes: 1587__SBML_DOT!SBML_DOT__peg_._1048

195. UDPglucosamine 4-epimerase (rxn02737_c), EC 5.1.3.16
   UDP-glucosamine <-> UDP-galactosamine  (cytosol)
   Genes: 1587__SBML_DOT!SBML_DOT__peg_._1963

196. Arbutin 6-phosphate glucohydrolase (rxn08025_c), EC 3.2.1.86
   H2O + Arbutin-6P <-> D-glucose-6-phosphate + Quinol  (cytosol)
   Genes: 1587__SBML_DOT!SBML_DOT__peg_._100 or 1587__SBML_DOT!SBML_DOT__peg_._1712 or 1587__SBML_DOT!SBML_DOT__peg_._1928 or 1587__SBML_DOT!SBML_DOT__peg_._2411 or 1587__SBML_DOT!SBML_DOT__peg_._2412 or 1587__SBML_DOT!SBML_DOT__peg_._2413 or 1587__SBML_DOT!SBML_DOT__peg_._508 or 1587__SBML_DOT!SBML_DOT__peg_._98 or 1587__SBML_DOT!SBML_DOT__peg_._99

197. D-glucose-6-phosphate aldose-ketose-isomerase (rxn00558_c), EC 5.3.1.9
   D-glucose-6-phosphate <-> D-fructose-6-phosphate  (cytosol)
   Genes: 1587__SBML_DOT!SBML_DOT__peg_._2578

198. ITP:D-fructose-6-phosphate 1-phosphotransferase (rxn00557_c), EC 2.7.1.11
   ITP + D-fructose-6-phosphate <-> H+ + IDP + D-fructose-1,6-bisphosphate  (cytosol)
   Genes: 1587__SBML_DOT!SBML_DOT__peg_._751 or 1587__SBML_DOT!SBML_DOT__peg_._752

199. UTP:D-fructose-6-phosphate 1-phosphotransferase (rxn00556_c), EC 2.7.1.11
   UTP + D-fructose-6-phosphate <-> UDP + H+ + D-fructose-1,6-bisphosphate  (cytosol)
   Genes: 1587__SBML_DOT!SBML_DOT__peg_._751 or 1587__SBML_DOT!SBML_DOT__peg_._752

200. ADP:D-fructose-6-phosphate 1-phosphotransferase (rxn04043_c), EC 2.7.1.146
   ADP + D-fructose-6-phosphate <-> AMP + 2 H+ + D-fructose-1,6-bisphosphate  (cytosol)
   Genes: 1587__SBML_DOT!SBML_DOT__peg_._183

201. CTP:D-fructose-6-phosphate 1-phosphotransferase (rxn00554_c), EC 2.7.1.11
   CTP + D-fructose-6-phosphate <-> H+ + CDP + D-fructose-1,6-bisphosphate  (cytosol)
   Genes: 1587__SBML_DOT!SBML_DOT__peg_._751 or 1587__SBML_DOT!SBML_DOT__peg_._752

202. D-mannose-6-phosphate aldose-ketose-isomerase (rxn00559_c), EC 5.3.1.8
   D-mannose-6-phosphate <-> D-fructose-6-phosphate  (cytosol)
   Genes: 1587__SBML_DOT!SBML_DOT__peg_._1665

203. beta-D-fructose-2,6-bisphosphate 2-phosphohydrolase (rxn00550_c), EC 3.1.3.46
   H2O + D-Fructose 2,6-bisphosphate <-> Phosphate + 2 H+ + D-fructose-6-phosphate  (cytosol)
   Genes: 1587__SBML_DOT!SBML_DOT__peg_._1366

204. 6-phospho-beta-glucosidase (rxn09992_c)
   H2O + Salicin-6P -> D-glucose-6-phosphate + Saligenin  (cytosol)
   Genes: 1587__SBML_DOT!SBML_DOT__peg_._100 or 1587__SBML_DOT!SBML_DOT__peg_._1712 or 1587__SBML_DOT!SBML_DOT__peg_._1928 or 1587__SBML_DOT!SBML_DOT__peg_._2411 or 1587__SBML_DOT!SBML_DOT__peg_._2412 or 1587__SBML_DOT!SBML_DOT__peg_._2413 or 1587__SBML_DOT!SBML_DOT__peg_._508 or 1587__SBML_DOT!SBML_DOT__peg_._98 or 1587__SBML_DOT!SBML_DOT__peg_._99

205. ATP:erythritol 4-phosphotransferase (rxn01754_c), EC 2.7.1.27
   ATP + Phycite <-> ADP + D-Erythritol 4-phosphate  (cytosol)
   Genes: 1587__SBML_DOT!SBML_DOT__peg_._733 or 1587__SBML_DOT!SBML_DOT__peg_._734 or 1587__SBML_DOT!SBML_DOT__peg_._735

206. 3-Oxooctodecanoyl-ACP:malonyl-[acyl-carrier-protein] C-acyltransferase (decarboxylating) (rxn05460_c), EC 2.3.1.0
   hexadecanoyl-acp + Malonyl-acyl-carrierprotein- -> CO2 + ACP + 3-Oxooctodecanoyl-ACP  (cytosol)
   Genes: 1587__SBML_DOT!SBML_DOT__peg_._523 and 1587__SBML_DOT!SBML_DOT__peg_._527

207. rxn04132 (rxn04132_c)
   H2O + 5-Hydroxyisourate -> CO2 + H+ + (R)-Allantoin  (cytosol)

208. anteisopentadecanoyl-lipoteichoic acid synthesis (n=24), linked, unsubstituted (rxn10296_c), EC 2.7.8.12
   24 CDPglycerol + Diglucosyl-1,2 dianteisopentadecanoylglycerol <-> 24 CMP + 24 H+ + Anteisopentadecanoyllipoteichoic acid (n=24), linked, unsubstituted  (cytosol)
   Genes: 1587__SBML_DOT!SBML_DOT__peg_._138

209. anteisopentadecanoyl-lipoteichoic acid synthesis (n=24), linked, glucose substituted (rxn10305_c), EC 2.4.1.52
   24 UDP-glucose + Anteisopentadecanoyllipoteichoic acid (n=24), linked, unsubstituted <-> 24 UDP + Anteisopentadecanoyllipoteichoic acid (n=24), linked, glucose substituted  (cytosol)
   Genes: 1587__SBML_DOT!SBML_DOT__peg_._173

210. anteisopentadecanoyl-lipoteichoic acid synthesis (n=24), unlinked, D-alanine substituted (rxn10323_c)
   24 ATP + 24 D-Alanine + Anteisopentadecanoyllipoteichoic acid (n=24), linked, unsubstituted -> 24 PPi + 24 AMP + 47 H+ + Anteisopentadecanoyllipoteichoic acid (n=24), linked, D-alanine substituted  (cytosol)
   Genes: 1587__SBML_DOT!SBML_DOT__peg_._1517

211. ATP:protein-L-histidine N(pi)-phosphotransferase (rxn06197_c), EC 2.7.13.1
   ATP + Protein histidine <-> ADP + H+ + Protein N-pros-phosphohistidine  (cytosol)
   Genes: 1587__SBML_DOT!SBML_DOT__peg_._1670 or 1587__SBML_DOT!SBML_DOT__peg_._836 or 1587__SBML_DOT!SBML_DOT__peg_._887

212. L-Serine hydro-lyase (adding homocysteine) (rxn03380_c), EC 4.2.1.22
   L-Serine + Selenohomocysteine <-> H2O + Selenocystathionine  (cytosol)
   Genes: 1587__SBML_DOT!SBML_DOT__peg_._475

213. CDP-diacylglycerol synthetase (n-C18:1) (rxn08312_c), EC 2.7.7.41
   CTP + 1,2-dioctadec-11-enoyl-sn-glycerol 3-phosphate <-> PPi + H+ + CDP-1,2-dioctadec-11-enoylglycerol  (cytosol)
   Genes: 1587__SBML_DOT!SBML_DOT__peg_._1048

214. rxn06750 (rxn06750_c), EC 2.4.99.8
   CMP-N-acetylneuraminate + GM2 <-> CMP + H+ + GD2  (cytosol)
   Genes: 1587__SBML_DOT!SBML_DOT__peg_._2309

215. CDP-diacylglycerol synthetase (n-C16:0) (rxn08309_c), EC 2.7.7.41
   CTP + 1,2-dihexadecanoyl-sn-glycerol 3-phosphate <-> PPi + H+ + CDP-1,2-dihexadecanoylglycerol  (cytosol)
   Genes: 1587__SBML_DOT!SBML_DOT__peg_._1048

216. 4-methyl-trans-pent-2-enoyl-ACP:NAD+ oxidoreductase (A-specific) (rxn05445_c), EC 1.3.1.0
   NADH + H+ + 4-methyl-trans-pent-2-enoyl-ACP -> NAD + 4-methyl-pentanoyl-ACP  (cytosol)
   Genes: 1587__SBML_DOT!SBML_DOT__peg_._517

217. 4-methyl-pentanoyl-ACP:malonyl-[acyl-carrier-protein] C-acyltransferase (decarboxylating) (rxn05413_c), EC 2.3.1.0
   Malonyl-acyl-carrierprotein- + 4-methyl-pentanoyl-ACP -> CO2 + ACP + 6-methyl-3-oxo-heptanoyl-ACP  (cytosol)
   Genes: 1587__SBML_DOT!SBML_DOT__peg_._523 and 1587__SBML_DOT!SBML_DOT__peg_._527

218. 12-methyl-trans-tridec-2-enoyl-ACP:NAD+ oxidoreductase (A-specific) (rxn05449_c), EC 1.3.1.0
   NADH + H+ + 12-methyl-trans-tridec-2-enoyl-ACP -> NAD + 12-methyl-tridecanoyl-ACP  (cytosol)
   Genes: 1587__SBML_DOT!SBML_DOT__peg_._517

219. 12-methyl-tridecanoyl-ACP:malonyl-[acyl-carrier-protein] C-acyltransferase (decarboxylating) (rxn05429_c), EC 2.3.1.0
   Malonyl-acyl-carrierprotein- + 12-methyl-tridecanoyl-ACP -> CO2 + ACP + 14-methyl-3-oxo-pentadecanoyl-ACP  (cytosol)
   Genes: 1587__SBML_DOT!SBML_DOT__peg_._523 and 1587__SBML_DOT!SBML_DOT__peg_._527

220. [Protein]-L-serine epimerase (rxn06870_c), EC 5.1.1.16
   Protein serine <-> [Protein]-D-serine  (cytosol)
   Genes: 1587__SBML_DOT!SBML_DOT__peg_._512

221. ADP:D-ribose-5-phosphate adenylyltransferase (rxn00773_c), EC 2.7.7.35
   ADP + ribose-5-phosphate <-> Phosphate + ADPribose  (cytosol)
   Genes: 1587__SBML_DOT!SBML_DOT__peg_._957

222. isopentadecanoyl-lipoteichoic acid synthesis (n=24), linked, unsubstituted (rxn10295_c), EC 2.7.8.12
   24 CDPglycerol + Diglucosyl-1,2 diisopentadecanoylglycerol <-> 24 CMP + 24 H+ + Isopentadecanoyllipoteichoic acid (n=24), linked, unsubstituted  (cytosol)
   Genes: 1587__SBML_DOT!SBML_DOT__peg_._138

223. isopentadecanoyl-lipoteichoic acid synthesis (n=24), linked, glucose substituted (rxn10304_c), EC 2.4.1.52
   24 UDP-glucose + Isopentadecanoyllipoteichoic acid (n=24), linked, unsubstituted <-> 24 UDP + Isopentadecanoyllipoteichoic acid (n=24), linked, glucose substituted  (cytosol)
   Genes: 1587__SBML_DOT!SBML_DOT__peg_._173

224. isopentadecanoyl-lipoteichoic acid synthesis (n=24), unlinked, D-alanine substituted (rxn10322_c)
   24 ATP + 24 D-Alanine + Isopentadecanoyllipoteichoic acid (n=24), linked, unsubstituted -> 24 PPi + 24 AMP + 48 H+ + Isopentadecanoyllipoteichoic acid (n=24), linked, D-alanine substituted  (cytosol)
   Genes: 1587__SBML_DOT!SBML_DOT__peg_._1517

225. CMP-N-acetylneuraminate:alpha-N-acetylneuraminyl-2,3-beta-D-galactoside alpha-2,8-N-acetylneuraminyltransferase (rxn06728_c), EC 2.4.99.8
   CMP-N-acetylneuraminate + alpha-N-Acetylneuraminyl-2,3-beta-D-galactosyl-R <-> CMP + H+ + alpha-N-Acetylneuraminyl-2,8-alpha-N-acetylneuraminyl-2,3-beta-D- galactosyl-R  (cytosol)
   Genes: 1587__SBML_DOT!SBML_DOT__peg_._2309

226. Lysolecithin 2,3-acylmutase (rxn02391_c), EC 5.4.1.1
   3-Lysolecithin <-> 2-Lysolecithin  (cytosol)
   Genes: 1587__SBML_DOT!SBML_DOT__peg_._2402

227. isopentadecanoyl-phosphatidate cytidylyltransferase (rxn10223_c), EC 2.7.7.41
   CTP + 1,2-diisopentadecanoyl-sn-glycerol 3-phosphate <-> PPi + H+ + CDP-1,2-diisopentadecanoylglycerol  (cytosol)
   Genes: 1587__SBML_DOT!SBML_DOT__peg_._1048

228. Dihydrolipoamide:NAD+ oxidoreductase (rxn01241_c), EC 1.8.1.4
   NAD + Dihydrolipoamide <-> NADH + H+ + Lipoamide  (cytosol)
   Genes: 1587__SBML_DOT!SBML_DOT__peg_._848

229. 6-phospho-beta-D-glucosyl-(1->4)-D-glucose 6-phosphoglucohydrolase (rxn00608_c), EC 3.2.1.86
   H2O + cellobiose 6-phoshate -> D-Glucose + D-glucose-6-phosphate  (cytosol)
   Genes: (1587__SBML_DOT!SBML_DOT__peg_._100 or 1587__SBML_DOT!SBML_DOT__peg_._1712 or 1587__SBML_DOT!SBML_DOT__peg_._1928 or 1587__SBML_DOT!SBML_DOT__peg_._2411 or 1587__SBML_DOT!SBML_DOT__peg_._2412 or 1587__SBML_DOT!SBML_DOT__peg_._2413 or 1587__SBML_DOT!SBML_DOT__peg_._508 or 1587__SBML_DOT!SBML_DOT__peg_._98 or 1587__SBML_DOT!SBML_DOT__peg_._99) or (1587__SBML_DOT!SBML_DOT__peg_._100 or 1587__SBML_DOT!SBML_DOT__peg_._1712 or 1587__SBML_DOT!SBML_DOT__peg_._1928 or 1587__SBML_DOT!SBML_DOT__peg_._2411 or 1587__SBML_DOT!SBML_DOT__peg_._2412 or 1587__SBML_DOT!SBML_DOT__peg_._2413 or 1587__SBML_DOT!SBML_DOT__peg_._508 or 1587__SBML_DOT!SBML_DOT__peg_._98 or 1587__SBML_DOT!SBML_DOT__peg_._99)

230. 8-methyl-trans-non-2-enoyl-ACP:NAD+ oxidoreductase (A-specific) (rxn05447_c), EC 1.3.1.0
   NADH + H+ + 8-methyl-trans-non-2-enoyl-ACP -> NAD + 8-methyl-nonanoyl-ACP  (cytosol)
   Genes: 1587__SBML_DOT!SBML_DOT__peg_._517

231. 8-methyl-nonanoyl-ACP:malonyl-[acyl-carrier-protein] C-acyltransferase (decarboxylating) (rxn05421_c), EC 2.3.1.0
   Malonyl-acyl-carrierprotein- + 8-methyl-nonanoyl-ACP -> CO2 + ACP + 10-methyl-3-oxo-undecanoyl-ACP  (cytosol)
   Genes: 1587__SBML_DOT!SBML_DOT__peg_._523 and 1587__SBML_DOT!SBML_DOT__peg_._527

232. myristoyl-lipoteichoic acid synthesis (n=24), linked, unsubstituted (rxn10290_c), EC 2.7.8.12
   24 CDPglycerol + Diglucosyl-1,2 dimyristoylglycerol <-> 24 CMP + 24 H+ + Myristoyllipoteichoic acid (n=24), linked, unsubstituted  (cytosol)
   Genes: 1587__SBML_DOT!SBML_DOT__peg_._138

233. myristoyl-lipoteichoic acid synthesis (n=24), unlinked, D-alanine substituted (rxn10317_c)
   24 ATP + 24 D-Alanine + Myristoyllipoteichoic acid (n=24), linked, unsubstituted -> 24 PPi + 24 AMP + 50 H+ + Myristoyllipoteichoic acid (n=24), linked, D-alanine substituted  (cytosol)
   Genes: 1587__SBML_DOT!SBML_DOT__peg_._1517

234. myristoyl-lipoteichoic acid synthesis (n=24), linked, glucose substituted (rxn10299_c), EC 2.4.1.52
   24 UDP-glucose + Myristoyllipoteichoic acid (n=24), linked, unsubstituted <-> 24 UDP + Myristoyllipoteichoic acid (n=24), linked, glucose substituted  (cytosol)
   Genes: 1587__SBML_DOT!SBML_DOT__peg_._173

235. Undecaprenyl-diphospho-N-acetylmuramoyl-(N-acetylglucosamine)- (rxn03409_c), EC 6.3.1.2
   ATP + NH3 + Undecaprenyl-diphospho-N-acetylmuramoyl--N-acetylglucosamine-L-ala-D-glu-meso-2-6-diaminopimeloyl-D-ala-D-ala -> ADP + Phosphate + H+ + Undecaprenyl-diphospho-N-acetylmuramoyl-(N-acetylglucosamine)-L-alanyl-D-glutaminyl-meso-2,6-diaminopimeloyl-D-alanyl-D-alanine  (cytosol)
   Genes: 1587__SBML_DOT!SBML_DOT__peg_._1627

236. CDP-glycerol:poly(glycerophosphate) glycerophosphotransferase (rxn10192_c), EC 2.7.8.12
   45 CDPglycerol + N-Acetyl-beta-D-mannosaminyl-1,4-N-acetyl-D- glucosaminyldiphosphoundecaprenol <-> 45 CMP + 45 H+ + Prenol-45n teichoic acid  (cytosol)
   Genes: 1587__SBML_DOT!SBML_DOT__peg_._138 and 1587__SBML_DOT!SBML_DOT__peg_._138

237. Poly(glycerol-phosphate) alpha-glucosyltransferase (rxn10193_c), EC 2.4.1.52
   45 UDP-glucose + Prenol-45n teichoic acid <-> 45 UDP + Prenol-45n teichoic acid-glucose substituted  (cytosol)
   Genes: 1587__SBML_DOT!SBML_DOT__peg_._173

238. D-alanine-poly(phosphoribitol) ligase (rxn10191_c), EC 6.1.1.13
   45 ATP + 45 D-Alanine + Prenol-45n teichoic acid -> 45 PPi + 45 AMP + 90 H+ + Prenol-45n teichoic acid-alanine substituted  (cytosol)
   Genes: 1587__SBML_DOT!SBML_DOT__peg_._1517 and 1587__SBML_DOT!SBML_DOT__peg_._1519 and 1587__SBML_DOT!SBML_DOT__peg_._1520

239. adenylate kinase (Inorganic triphosphate) (rxn10052_c)
   AMP + Triphosphate <-> ADP + PPi  (cytosol)
   Genes: 1587__SBML_DOT!SBML_DOT__peg_._1286

240. rxn04133 (rxn04133_c)
   H2O + 5-Hydroxyisourate -> CO2 + H+ + Allantoin  (cytosol)

241. palmitoyl-lipoteichoic acid synthesis (n=24), linked, unsubstituted (rxn10289_c), EC 2.7.8.12
   24 CDPglycerol + Diglucosyl-1,2 dipalmitoylglycerol <-> 24 CMP + 24 H+ + Palmitoyllipoteichoic acid (n=24), linked, unsubstituted  (cytosol)
   Genes: 1587__SBML_DOT!SBML_DOT__peg_._138

242. palmitoyl-lipoteichoic acid synthesis (n=24), linked, glucose substituted (rxn10298_c), EC 2.4.1.52
   24 UDP-glucose + Palmitoyllipoteichoic acid (n=24), linked, unsubstituted <-> 24 UDP + Palmitoyllipoteichoic acid (n=24), linked, glucose substituted  (cytosol)
   Genes: 1587__SBML_DOT!SBML_DOT__peg_._173

243. palmitoyl-lipoteichoic acid synthesis (n=24), unlinked, D-alanine substituted (rxn10316_c)
   24 ATP + 24 D-Alanine + Palmitoyllipoteichoic acid (n=24), linked, unsubstituted -> 24 PPi + 24 AMP + 48 H+ + Palmitoyllipoteichoic acid (n=24), linked, D-alanine substituted  (cytosol)
   Genes: 1587__SBML_DOT!SBML_DOT__peg_._1517

244. Acetamide amidohydrolase (rxn00231_c), EC 3.5.1.4
   H2O + Acetamide -> NH3 + Acetate  (cytosol)
   Genes: 1587__SBML_DOT!SBML_DOT__peg_._158

245. hydrogen peroxide reductase (thioredoxin) (rxn09296_c), EC 1.11.1.-
   H2O2 + trdrd -> 2 H2O + trdox  (cytosol)
   Genes: Thioredoxin

246. trans-Octodec-2-enoyl-ACP:NAD+ oxidoreductase (A-specific) (rxn05464_c), EC 1.3.1.0
   NADH + H+ + trans-Octodec-2-enoyl-ACP -> NAD + Octodecanoyl-ACP  (cytosol)
   Genes: 1587__SBML_DOT!SBML_DOT__peg_._517

247. CDP-diacylglycerol synthetase (n-C14:0) (rxn08307_c), EC 2.7.7.41
   CTP + 1,2-ditetradecanoyl-sn-glycerol 3-phosphate <-> PPi + H+ + CDP-1,2-ditetradecanoylglycerol  (cytosol)
   Genes: 1587__SBML_DOT!SBML_DOT__peg_._1048

248. 2-dehydropantoate formaldehyde-lyase (3-methyl-2-oxobutanoate-forming) (rxn00905_c), EC 2.1.2.11, 4.1.2.12
   2-Dehydropantoate <-> Formaldehyde + 3-Methyl-2-oxobutanoate  (cytosol)
   Genes: 1587__SBML_DOT!SBML_DOT__peg_._1677 or 1587__SBML_DOT!SBML_DOT__peg_._2210

249. formaldehyde:NAD+ oxidoreductase (mycothiol-formylating) (rxn03618_c), EC 1.2.1.-, 1.2.1.66
   NAD + Formaldehyde + Mycothiol <-> NADH + H+ + S-Formylmycothiol  (cytosol)
   Genes: 1587__SBML_DOT!SBML_DOT__peg_._1122 or 1587__SBML_DOT!SBML_DOT__peg_._1123

250. 2-octaprenylphenol hydroxylase (rxn12225_c)
   O2 + 2 2-Octaprenylphenol -> 2 2-Octaprenyl-6-hydroxyphenol  (cytosol)

251. 2-octaprenyl-6-methoxyphenol hydroxylase (rxn12224_c)
   O2 + 2-Octaprenyl-6-methoxyphenol -> H2O + 2-Octaprenyl-6-methoxy-1,4-benzoquinone  (cytosol)

252. trans-hexaprenyltranstransferase (rxn03891_c), EC 2.5.1.-, 2.5.1.30
   Isopentenyldiphosphate + all-trans-Hexaprenyl diphosphate -> PPi + H+ + all-trans-Heptaprenyl diphosphate  (cytosol)

253. rxn12008 (rxn12008_c), EC 2.5.1.-
   Isopentenyldiphosphate + all-trans-Heptaprenyl diphosphate -> PPi + H+ + Farnesylfarnesylgeraniol  (cytosol)

254. Lysophospholipase L1 (2-acylglycerophosphoglycerol, n-C18:0) (periplasm) (rxn08815_c), EC 3.1.1.5
   H+ + ocdca + Glycerophosphoglycerol -> H2O + 1-Acyl-sn-glycero-3-phosphoglycerol octadecanoyl  (cytosol)

255. Phospholipase A2 (phosphatidylglycerol, n-C18:0) (periplasm) (rxn09163_c), EC 3.1.1.4
   H+ + ocdca + 1-Acyl-sn-glycero-3-phosphoglycerol octadecanoyl -> H2O + Phosphatidylglycerol dioctadecanoyl  (cytosol)

256. stearoyl-cardiolipin synthase (rxn10336_c)
   2 Phosphatidylglycerol dioctadecanoyl -> Glycerol + Stearoylcardiolipin (B. subtilis)  (cytosol)

257. TECA4S (rxn10197_c)
   H2O + 30 UDP-glucose + 30 UDP-N-acetyl-D-galactosamine -> 30 UDP + 30 H+ + 30 UMP + tcam  (cytosol)

258. cob(II)yrinic acid a,c-diamide reductase (rxn10482_c)
   NAD + H+ + 2 Cob(I)yrinate diamide -> NADH + 2 Cob(II)yrinate diamide  (cytosol)

259. Adenosine 3',5'-bisphosphate 3'-phosphohydrolase (rxn00137_c), EC 3.1.3.7
   H2O + Adenosine 3-5-bisphosphate -> Phosphate + AMP  (cytosol)

260. Lysophospholipase L2 (2-acylglycerophosphoethanolamine, n-C18:0) (rxn08843_c), EC 3.1.1.5
   H+ + Glycerophosphoethanolamine + ocdca -> H2O + 2-Acyl-sn-glycero-3-phosphoethanolamine (n-C18:0)  (cytosol)

261. Phospholipase A1 (phosphatidylethanolamine, n-C18:0) (periplasm) (rxn09135_c), EC 3.1.1.32
   H+ + ocdca + 2-Acyl-sn-glycero-3-phosphoethanolamine (n-C18:0) -> H2O + phosphatidylethanolamine dioctadecanoyl  (cytosol)

262. Methyltransferase (rxn11944_c), EC 2.1.1.-
   S-Adenosyl-L-methionine + Tetrahydropteroyltri-L-glutamate -> S-Adenosyl-homocysteine + H+ + 5-Methyltetrahydropteroyltri-L-glutamate  (cytosol)
   Genes: 1587__SBML_DOT!SBML_DOT__peg_._59

263. S-adenosylmethione:2-demthylmenaquinone methyltransferase (menaquinone 7) (rxn13661_c)
   S-Adenosyl-homocysteine + H+ + Menaquinone 7 -> S-Adenosyl-L-methionine + 2dmmq7  (cytosol)

264. S-adenosylmethione:2-demethylmenaquinone methyltransferase (rxn10094_c)
   S-Adenosyl-L-methionine + 2-Demethylmenaquinone 8 -> S-Adenosyl-homocysteine + H+ + Menaquinone 8  (cytosol)

265. precorrin-5 C1-methyltransferase (rxn04049_c), EC 2.1.1.-
   S-Adenosyl-homocysteine + H+ + Acetaldehyde + Cobalt-precorrin 6 -> H2O + S-Adenosyl-L-methionine + Cobalt-precorrin 5  (cytosol)

266. Cobalt-precorrin-2 C(20)-methyltransferase (rxn04046_c), EC 2.1.1.151
   S-Adenosyl-homocysteine + Cobalt-precorrin 3 -> S-Adenosyl-L-methionine + 2 H+ + Cobalt-precorrin 2  (cytosol)

267. precorrin-6Y C5,15-methyltransferase (decarboxylating) (rxn04051_c), EC 2.1.1.132
   CO2 + 2 S-Adenosyl-homocysteine + H+ + Cobalt-precorrin 8 -> 2 S-Adenosyl-L-methionine + Cobalt-precorrin 6B  (cytosol)

268. L-Lactate dehydrogenase (menaquinone) (rxn08793_c), EC 1.1.2.3
   L-Lactate + Menaquinone 8 -> Pyruvate + Menaquinol 8  (cytosol)
   Genes: 1587__SBML_DOT!SBML_DOT__peg_._1005 or 1587__SBML_DOT!SBML_DOT__peg_._2369 or 1587__SBML_DOT!SBML_DOT__peg_._723

269. 1,4-dihydroxy-2-naphthoate octaprenyltransferase (rxn05267_c)
   NADH + CO2 + PPi + H+ + 2dmmq7 -> NAD + 1-4-Dihydroxy-2-naphthoate + all-trans-Heptaprenyl diphosphate  (cytosol)

270. biotin-carboxyl-carrier-protein:carbon-dioxide ligase (ADP-forming) (rxn06672_c), EC 6.3.4.14
   ATP + H2CO3 + Holo-[carboxylase] <-> ADP + Phosphate + H+ + Carboxybiotin-carboxyl-carrier protein  (cytosol)
   Genes: 1587__SBML_DOT!SBML_DOT__peg_._520 and 1587__SBML_DOT!SBML_DOT__peg_._522

271. Acetyl-CoA:carbon-dioxide ligase (ADP-forming) (rxn06673_c), EC 6.4.1.2
   Acetyl-CoA + Carboxybiotin-carboxyl-carrier protein -> Malonyl-CoA + Holo-[carboxylase]  (cytosol)
   Genes: 1587__SBML_DOT!SBML_DOT__peg_._518 and 1587__SBML_DOT!SBML_DOT__peg_._519